One subsystem of AGORA2 Helicobacter pylori Hp H 19, a genome-scale metabolic model of Helicobacter pylori Hp H 19, version 2.01: 24 reactions and 32 genes.
Reactions are grouped by the subsystem they have in other AGORA2 strains.

1. 1-Pyrroline-4-hydroxy-2-carboxylate aminohydrolase (decyclizing), EC 3.5.4.22
   1-Pyrroline-4-hydroxy-2-carboxylate + H2O + H+ ⇌ 2,5-Dioxopentanoate + Ammonium  (cytoplasm)
   Genes: AYS47_RS00505

2. 5-deoxyadenosine nuclosidase
   5-Deoxyadenosine + H2O → 5-deoxyribose + Adenine  (cytoplasm)

3. N-acetylornithine carbamoyltransferase, EC 2.1.3.9
   N(2)-acetyl-L-ornithine + Carbamoyl phosphate → N-Acetyl-L-citrulline + phosphate  (cytoplasm)
   Genes: WP_001239852.1 or AYS47_RS02750

4. Adenosylmethionine Decarboxylase, EC 4.1.1.50
   S-Adenosyl-L-methionine + H+ → S-Adenosylmethioninamine + CO2  (cytoplasm)

5. amidase, EC 3.5.1.4
   4-Guanidinobutanamide + H2O → 4-Guanidinobutanoate + Ammonium  (cytoplasm)
   Genes: AYS47_RS02455

6. L-Arginine:glycine amidinotransferase
   4-Aminobutanoate + L-arginine ⇌ 4-Guanidinobutanoate + Ornithine  (cytoplasm)
   Genes: AYS47_RS00450 or WP_001155123.1

7. ornithine transaminase, EC 2.6.1.13
   2-Oxoglutarate + Ornithine → L-Glutamate 5-semialdehyde + L-glutamate  (cytoplasm)

8. amidase, EC 3.5.1.4
   H2O + 2-Phenylacetamide → Ammonium + phenylacetate  (cytoplasm)
   Genes: AYS47_RS02455

9. amidase, EC 3.5.1.4
   Acetamide + H2O → Acetate + Ammonium  (cytoplasm)
   Genes: AYS47_RS02455

10. amidase, EC 3.5.1.4
   Acrylamide + H2O → acrylate + Ammonium  (cytoplasm)
   Genes: AYS47_RS02455

11. arginine decarboxylase, EC 4.1.1.19
   L-arginine + H+ → agmatinium(2+) + CO2  (cytoplasm)
   Genes: WP_001158536.1 or AYS47_RS03730

12. Agmantine deiminase, EC 3.5.3.12
   agmatinium(2+) + H2O → N-Carbamoylputrescine + Ammonium  (cytoplasm)
   Genes: AYS47_RS01265 or WP_000827195.1

13. Creatinine iminohydrolase
   creatinine + H2O + H+ ⇌ N-Methylhydantoin + Ammonium  (cytoplasm)
   Genes: AYS47_RS05340 or WP_000825009.1 or AYS47_RS05350

14. L-Erythro-4-Hydroxyglutamate:2-Oxoglutarate Aminotransferase, EC 2.6.1.1
   2-Oxoglutarate + erythro-4-hydroxy-L-glutamate(1-) → 4-hydroxy-2-oxoglutarate(2-) + L-glutamate  (cytoplasm)
   Genes: AYS47_RS04690 or WP_001147012.1

15. 2-dehydro-3-deoxy-phosphogluconate aldolase, EC 4.1.2.14
   4-hydroxy-2-oxoglutarate(2-) ⇌ glyoxylate + Pyruvate  (cytoplasm)
   Genes: (AYS47_RS03380 and AYS47_RS03380) or AYS47_RS03380

16. gamma-glutamyl-gamma aminobutyric acid dehydrogenase, EC 1.2.1.-
   gamma-glutamyl-gamma-butyraldehyde + H2O + NADP+ ⇌ gamma-glutamyl-gamma aminobutyric acid + 2 H+ + NADPH  (cytoplasm)
   Genes: WP_000860867.1 or AYS47_RS06710

17. Gamma-glutamyl-gamma aminobutyric acid dehydrogenase, NAD, EC 1.2.1.-
   gamma-glutamyl-gamma-butyraldehyde + H2O + NAD+ ⇌ gamma-glutamyl-gamma aminobutyric acid + 2 H+ + NADH  (cytoplasm)
   Genes: AYS47_RS06710 or WP_000860867.1

18. Glutathionylspermidine synthetase, EC 6.3.1.8
   ATP + Reduced glutathione + Spermidine → ADP + Glutathionylspermidine + H+ + phosphate  (cytoplasm)
   Genes: WP_001197129.1

19. methylthioadenosine nucleosidase, EC 3.2.2.16
   5-Methylthioadenosine + H2O → 5-Methylthio-D-ribose + Adenine  (cytoplasm)

20. L-ProlineNADP+ 5-oxidoreductase, EC 1.5.1.2
   NADP+ + L-proline ⇌ 1-Pyrroline-5-carboxylate + 2 H+ + NADPH  (cytoplasm)
   Genes: AYS47_RS06550 or WP_000404566.1

21. L-ProlineNAD+ 5-Oxidoreductase, EC 1.5.1.2, 1.5.99.8
   NAD+ + L-proline → 1-Pyrroline-5-carboxylate + 2 H+ + NADH  (cytoplasm)
   Genes: AYS47_RS06550 or WP_000404566.1

22. Proline Dehydrogenase, EC 1.5.-.-, 1.5.99.8
   FAD + L-proline → 1-Pyrroline-5-carboxylate + FADH2 + H+  (cytoplasm)
   Genes: AYS47_RS01285

23. Proline dehydrogenase (trans-4-Hydroxy-L-proline), EC 1.5.99.8
   trans-4-hydroxy-L-proline + FAD ⇌ L-1-Pyrroline-3-hydroxy-5-carboxylate + FADH2 + H+  (cytoplasm)
   Genes: AYS47_RS01285

24. urease, EC 3.5.1.5
   H2O + 2 H+ + Urea → CO2 + 2 Ammonium  (cytoplasm)
   Genes: (AYS47_RS01360 and AYS47_RS01365 and AYS47_RS01365) or (AYS47_RS01335 and (AYS47_RS01345 or WP_000357468.1) and (AYS47_RS01340 or WP_000238762.1) and (AYS47_RS01350 or WP_000583091.1)) or AYS47_RS05110

Genes: AYS47_RS00505, WP_001239852.1, AYS47_RS02750, AYS47_RS01265, WP_000827195.1, AYS47_RS02455, AYS47_RS00450, WP_001155123.1, WP_001158536.1, AYS47_RS03730, AYS47_RS05340, WP_000825009.1, AYS47_RS05350, AYS47_RS03380, AYS47_RS04690, WP_001147012.1, WP_000860867.1, AYS47_RS06710, WP_001197129.1, AYS47_RS06550, WP_000404566.1, AYS47_RS01285, AYS47_RS01360, AYS47_RS01365, AYS47_RS01335, AYS47_RS01345, WP_000357468.1, AYS47_RS01340, WP_000238762.1, AYS47_RS01350, WP_000583091.1, AYS47_RS05110

Subsystem: Arginine and proline metabolism